Alanine biosynthesis in Salmonella enterica subsp. enterica serovar Typhimurium str. LT2
Subsystem of Salmonella_typhimurium_LT2_SEED_model (yw595/SEED), a genome-scale metabolic model of Salmonella enterica subsp. enterica serovar Typhimurium str. LT2. It holds 3 reactions and 4 genes.

reaction | equation | compartment | EC | gene rule | PMID
L-Valine:pyruvate aminotransferase | Pyruvate + L-Valine ⇌ L-Alanine + 3-Methyl-2-oxobutanoate | cytosol | 2.6.1.66 | peg.3541 | -
L-Alanine racemase | L-Alanine ⇌ D-Alanine | cytosol | 5.1.1.1 | (peg.1743) or (peg.4085) | -
L-Valine:2-oxoglutarate aminotransferase | 2-Oxoglutarate + L-Valine ⇌ L-Glutamate + 3-Methyl-2-oxobutanoate | cytosol | 2.6.1.6 | peg.3768 | -